One subsystem of Pantoea.dispersa_21_model (LanCong07/maize), a genome-scale metabolic model of Pantoea dispersa: 8 reactions and 1 gene.
The model file names no subsystems; reactions are grouped by the subsystem or pathway that their identifiers have in BiGG, VMH, KEGG or MetaCyc, so a group may be only a fragment of its pathway.

- H2O + Nicotinamide adenine dinucleotide - reduced → (R)-NADHX in the cytosol. NADH hydratase, encoded by bin2_fa_130 (can also be spontaneous).
- Adenosine 5'-(3-{5-[(2S)-5-carbamoyl-2-hydroxy-3,4-dihydropyridin-1-yl]-5-deoxy-?-D-ribofuranosyl} dihydrogen diphosphate) ⇌ (R)-NADHX in the cytosol. NADHX epimerase, no gene assigned.
- H2O + Nicotinamide adenine dinucleotide - reduced → Adenosine 5'-(3-{5-[(2S)-5-carbamoyl-2-hydroxy-3,4-dihydropyridin-1-yl]-5-deoxy-?-D-ribofuranosyl} dihydrogen diphosphate) in the cytosol. NADH hydratase, encoded by bin2_fa_130 (can also be spontaneous).
- ADP + Adenosine 5'-(3-{5-[(2S)-5-carbamoyl-2-hydroxy-3,4-dihydropyridin-1-yl]-5-deoxy-?-D-ribofuranosyl} dihydrogen diphosphate) → AMP + H+ + Nicotinamide adenine dinucleotide - reduced + Phosphate in the cytosol. NADHX dehydratase, no gene assigned.
- H2O + Nicotinamide adenine dinucleotide phosphate - reduced → (R)-NADPHX in the cytosol. NADPH hydratase, encoded by bin2_fa_130 (can also be spontaneous).
- (R)-NADPHX ⇌ (S)-NADPHX in the cytosol. NADPHX epimerase, no gene assigned.
- ADP + (S)-NADPHX → AMP + H+ + Nicotinamide adenine dinucleotide phosphate - reduced + Phosphate in the cytosol. NADPHX dehydratase, no gene assigned.
- H2O + Nicotinamide adenine dinucleotide phosphate - reduced → (S)-NADPHX in the cytosol. NADPH hydratase, encoded by bin2_fa_130 (can also be spontaneous).

Subsystem: Metabolite Repair